SRR9275203.asm1 (Gibbons-Lab/2021_microbiome_course_data): Methionine Metabolism
Organism: an organism or community that the file does not name
25 reactions and 15 genes.
The model file names no subsystems; reactions are grouped by the subsystem or pathway that their identifiers have in BiGG, VMH, KEGG or MetaCyc, so a group may be only a fragment of its pathway.

1. Homoserine O trans acetylase (HSERTA), EC 2.3.1.31
   Acetyl-CoA + L-Homoserine -> O Acetyl L homoserine + CoA  (cytosol)
   Genes: k141_37_118 or k141_38_72

2. O acetylhomoserine  thiol  lyase (AHSERL), EC 2.5.1.49
   O Acetyl L homoserine + Methanethiol -> Acetate + H+ + L-Methionine  (cytosol)
   Genes: k141_38_72 or (k141_38_184 and k141_38_254)

3. HCYSS2
   Acetate + H+ + L-Homocysteine + Sulfite + Oxidized thioredoxin -> O Acetyl L homoserine + Reduced thioredoxin + Thiosulfate  (cytosol)
   Genes: k141_38_72

4. O acetylhomoserine  thiol  lyase (AHSERL2), EC 2.5.1.49
   O Acetyl L homoserine + Hydrogen sulfide -> Acetate + H+ + L-Homocysteine  (cytosol)
   Genes: k141_38_183 or k141_38_254 or k141_38_72

5. Metb1 (rev) (METB1), EC 2.5.1.48
   O Acetyl L homoserine + L-Cysteine <-> Acetate + L-Cystathionine + H+  (cytosol)
   Genes: k141_38_165 or k141_38_183

6. Cystathionine g lyase (CYSTGL), EC 4.4.1.1
   L-Cystathionine + H2O -> 2-Oxobutanoate + L-Cysteine + Ammonium  (cytosol)
   Genes: k141_38_165 or k141_38_183 or k141_38_254

7. O-succinylhomoserine lyase (L-cysteine) (SHSL1), EC 2.5.1.48
   L-Cysteine + O-Succinyl-L-homoserine -> L-Cystathionine + H+ + Succinate  (cytosol)
   Genes: k141_38_165 or k141_38_183 or k141_38_254 or k141_38_72

8. Cystathionine b-lyase (CYSTL), EC 4.4.1.8
   L-Cystathionine + H2O -> L-Homocysteine + Ammonium + Pyruvate  (cytosol)
   Genes: k141_38_165 or k141_38_183 or k141_38_20

9. Cystathionine beta synthase (CYSTS), EC 4.2.1.22
   L-Homocysteine + L-Serine -> L-Cystathionine + H2O  (cytosol)
   Genes: k141_38_184

10. Homocysteine S-methyltransferase (HCYSMT), EC 2.1.1.10
   S-Adenosyl-L-methionine + L-Homocysteine -> S-Adenosyl-L-homocysteine + H+ + L-Methionine  (cytosol)
   Genes: k141_52_145

11. S-adenosylhomocysteine nucleosidase (AHCYSNS), EC 3.2.2.9
   S-Adenosyl-L-homocysteine + H2O -> Adenine + S-Ribosyl-L-homocysteine  (cytosol)
   Genes: k141_30_43 or k141_38_177

12. S-ribosylhomocysteine cleavage enzyme (RHCCE), EC 4.4.1.21
   S-Ribosyl-L-homocysteine -> 4,5-dihydroxy-2,3-pentanedione + L-Homocysteine  (cytosol)
   Genes: k141_38_181

13. Homocysteine Methyltransferase (HCYSMT2), EC 2.1.1.10
   L-Homocysteine + S-Methyl-L-methionine -> H+ + 2 L-Methionine  (cytosol)

14. Methionine adenosyltransferase (METAT), EC 2.5.1.6
   ATP + H2O + L-Methionine -> S-Adenosyl-L-methionine + Phosphate + Diphosphate  (cytosol)
   Genes: k141_38_129 or k141_46_2

15. Cytosine 5 methyltransferase (CYTOM), EC 2.1.1.37
   S-Adenosyl-L-methionine + Cytosine <-> 5-Methylcytosine + S-Adenosyl-L-homocysteine + H+  (cytosol)

16. Methionine g lyase (METGL), EC 4.4.1.11
   H2O + L-Methionine -> 2-Oxobutanoate + Methanethiol + Ammonium  (cytosol)
   Genes: k141_38_165 or k141_38_183 or k141_38_72

17. MS_1
   L-Homocysteine + 5 Methyltetrahydropteroyltri L glutamate C25H36N8O12 <-> Tetrahydropteroyltri L glutamate C24H34N8O12 + L-Methionine  (cytosol)
   Genes: k141_21_54

18. Methionine synthase (METS), EC 2.1.1.13
   5-Methyltetrahydrofolate + L-Homocysteine -> H+ + L-Methionine + 5,6,7,8-Tetrahydrofolate  (cytosol)
   Genes: k141_48_61

19. 5 methyltetrahydropteroyltriglutamate homocysteine S methyltransferase (MHPGLUT), EC 2.1.1.14
   L-Homocysteine + 5 Methyltetrahydropteroyltri L glutamate C25H36N8O12 -> Tetrahydropteroyltri L glutamate C24H34N8O12 + L-Methionine  (cytosol)
   Genes: k141_48_61

20. O succinylhomoserine lyase  H2S (SHSL2), EC 2.5.1.-, 2.5.1.48
   Hydrogen sulfide + O-Succinyl-L-homoserine <-> L-Homocysteine + Succinate + H+  (cytosol)
   Genes: k141_38_165 or k141_38_72

21. O-succinylhomoserine lyase (H2S) (SHSL2r), EC 2.5.1.-, 2.5.1.48
   Hydrogen sulfide + O-Succinyl-L-homoserine <-> H+ + L-Homocysteine + Succinate  (cytosol)
   Genes: k141_38_183 or k141_38_72

22. L-methionine-S-oxide reductase (METSOXR1), EC 1.8.4.13, 1.8.4.14
   L-Methionine Sulfoxide + Reduced thioredoxin -> H2O + L-Methionine + Oxidized thioredoxin  (cytosol)

23. L-methionine-R-sulfoxide reductase (METSOXR2), EC 1.8.4.14
   L-methionine-R-sulfoxide + Reduced thioredoxin -> H2O + L-Methionine + Oxidized thioredoxin  (cytosol)

24. Homoserine O-succinyltransferase (HSST), EC 2.3.1.46
   L-Homoserine + Succinyl-CoA -> CoA + O-Succinyl-L-homoserine  (cytosol)
   Genes: k141_37_118

25. O succinylhomoserine lyase  elimination   reversible (SHSL4r), EC 2.5.1.48, 4.2.99.9
   H2O + O-Succinyl-L-homoserine -> 2-Oxobutanoate + H+ + Ammonium + Succinate  (cytosol)
   Genes: k141_38_165 or k141_38_183